KBase model GCF_000007925.1: Glycerolipid metabolism
Organism: Prochlorococcus marinus subsp. marinus str. CCMP1375
3 reactions and 2 genes.
The model file names no subsystems; reactions are grouped by the subsystem or pathway that their identifiers have in BiGG, VMH, KEGG or MetaCyc, so a group may be only a fragment of its pathway.

- NAD + Glycerol <=> NADH + H+ + Glycerone in the cytosol. glycerol:NAD+ 2-oxidoreductase (EC 1.1.1.6), encoded by Pro_1108. KEGG R01034.
- H2O + NAD + D-Glyceraldehyde => NADH + 2 H+ + Glycerate in the cytosol. D-Glyceraldehyde:NAD+ oxidoreductase (EC 1.2.1.3), encoded by Pro_0374. KEGG R01752.
- ATP + Glycerol => ADP + H+ + Glycerol-3-phosphate in the cytosol. ATP:glycerol 3-phosphotransferase (EC 2.7.1.30), no gene assigned. KEGG R00847.

Genes: Pro_1108, Pro_0374